Serotonin and melatonin biosynthesis in Homo sapiens
Subsystem of blankName (saracardoso/Metabolic_Models), a genome-scale metabolic model of Homo sapiens. It holds 13 reactions and 29 genes.

1. MAR04537, EC 1.14.16.4
   O2 + tetrahydrobiopterin + tryptophan => 4alpha-hydroxytetrahydrobiopterin + 5-hydroxy-L-tryptophan  (cytosol)
   Genes: TPH1 or TPH2

2. MAR04545, EC 4.1.1.28
   5-hydroxy-L-tryptophan + H+ => CO2 + serotonin  (cytosol)
   Genes: DDC
   Evidence: PMID 11513473

3. MAR04546, EC 2.3.1.87
   acetyl-CoA + serotonin => CoA + H+ + N-acetyl-serotonin  (cytosol)
   Genes: AANAT

4. MAR04547, EC 2.1.1.4
   N-acetyl-serotonin + SAM => H+ + melatonin + SAH  (cytosol)
   Genes: ASMT

5. MAR04550, EC 1.13.11.52
   melatonin + O2 => formyl-N-acetyl-5-methoxykynurenamine  (cytosol)
   Genes: IDO1 or IDO2
   Evidence: PMID 12044950, 12044950 Closed in the default model.

6. MAR04552
   hydroxide + melatonin => melatonin radical  (cytosol)
   Evidence: PMID 12044950 Closed in the default model.

7. MAR04558, EC 1.4.3.4
   H2O + O2 + serotonin => 5-hydroxyindoleacetaldehyde + H+ + H2O2 + NH3  (cytosol)
   Genes: MAOB or MAOA

8. MAR04559, EC 1.2.1.3
   5-hydroxyindoleacetaldehyde + H2O + NAD+ => 5-hydroxyindoleacetate + 2 H+ + NADH  (cytosol)
   Genes: ALDH3A2 or ALDH2 or ALDH1B1 or ALDH9A1 or ALDH7A1
   Evidence: PMID 8155713, 8605195

9. MAR04560, EC 1.2.3.1
   5-hydroxyindoleacetaldehyde + H2O + O2 => 5-hydroxyindoleacetate + H+ + H2O2  (cytosol)
   Genes: AOX1
   Evidence: PMID 11569919, 16143537 Closed in the default model.

10. MAR04561, EC 1.1.1.1
   5-hydroxyindoleacetaldehyde + H+ + NADPH <=> 5-hydroxytryptophol + NADP+  (cytosol)
   Genes: ADHFE1 or ADH6 or ADH1A or ADH7 or ADH1B or ADH5 or ADH4 or ADH1C
   Evidence: PMID 10336614, 10336614, 10336614

11. MAR04563, EC 2.1.1.6
   5-hydroxytryptophol + SAM => 5-methoxytryptophol + H+ + SAH  (cytosol)
   Genes: COMT or LRRC51 or TOMT
   Evidence: PMID 7743212, 11821057

12. MAR04548, EC 1.14.14.1
   6-hydroxymelatonin + H+ => hydroxide + melatonin  (cytosol)
   Genes: CYP1B1 or CYP1A1 or CYP1A2
   Evidence: PMID 12044950 Closed in the default model.

13. MAR04553
   cyclic-3-hydroxymelatonin + H2O => hydroxide + melatonin radical  (cytosol)
   Evidence: PMID 12044950 Closed in the default model.